One subsystem of 2775506928_genes (wtscott31/megasphaera-mjr8396c-gem), a genome-scale metabolic model of Megasphaera sp. MJR8396C: 60 reactions and 4 genes.

reaction | equation | compartment | EC | gene rule | PMID
Succinyl-CoA:acetyl-CoA C-acyltransferase | CoA + 3-Oxoadipyl-CoA => Acetyl-CoA + Succinyl-CoA | cytosol | 2.3.1.16, 2.3.1.9 | 2776382512 or 2776382513 | -
acetyl-CoA:propanoyl-CoA 2-C-acetyltransferase | Acetyl-CoA + Propionyl-CoA <=> CoA + 2-Methylacetoacetyl-CoA | cytosol | 2.3.1.16, 2.3.1.9 | 2776382512 or 2776382513 | -
butanoyl-CoA:acetyl-CoA C-butanoyltransferase | Acetyl-CoA + Butyryl-CoA <=> CoA + 3-Oxohexanoyl-CoA | cytosol | 2.3.1.16, 2.3.1.9 | 2776382512 or 2776382513 | -
(S)-Hydroxyhexanoyl-CoA:NAD+ oxidoreductase | NAD + (S)-Hydroxyhexanoyl-CoA <=> H+ + NADH + 3-Oxohexanoyl-CoA | cytosol | 1.1.1.35 | 2776381615 | -
Octanoyl-CoA:acetyl-CoA C-acyltransferase | Acetyl-CoA + Octanoyl-CoA <=> CoA + 3-Oxodecanoyl-CoA | cytosol | 2.3.1.16, 2.3.1.9 | 2776382512 or 2776382513 | -
(S)-Hydroxydecanoyl-CoA:NAD+ oxidoreductase | NAD + (S)-Hydroxydecanoyl-CoA <=> H+ + NADH + 3-Oxodecanoyl-CoA | cytosol | 1.1.1.35 | 2776381615 | -
myristoyl-CoA:acetylCoA C-myristoyltransferase | Acetyl-CoA + Myristoyl-CoA <=> CoA + 3-Oxopalmitoyl-CoA | cytosol | 2.3.1.16, 2.3.1.9 | 2776382512 or 2776382513 | -
(S)-3-Hydroxyhexadecanoyl-CoA:NAD+ oxidoreductase | NAD + (S)-3-Hydroxyhexadecanoyl-CoA <=> H+ + NADH + 3-Oxopalmitoyl-CoA | cytosol | 1.1.1.35 | 2776381615 | -
Decanoyl-CoA:acetyl-CoA C-acyltransferase | Acetyl-CoA + Decanoyl-CoA <=> CoA + 3-Oxododecanoyl-CoA | cytosol | 2.3.1.16, 2.3.1.9 | 2776382512 or 2776382513 | -
(S)-3-Hydroxydodecanoyl-CoA:NAD+ oxidoreductase | NAD + (S)-3-Hydroxydodecanoyl-CoA <=> H+ + NADH + 3-Oxododecanoyl-CoA | cytosol | 1.1.1.35 | 2776381615 | -
Hexanoyl-CoA:acetyl-CoA C-acyltransferase | Acetyl-CoA + Hexanoyl-CoA <=> CoA + 3-Oxooctanoyl-CoA | cytosol | 2.3.1.16, 2.3.1.9 | 2776382512 or 2776382513 | -
(S)-Hydroxyoctanoyl-CoA:NAD+ oxidoreductase | NAD + (S)-Hydroxyoctanoyl-CoA <=> H+ + NADH + 3-Oxooctanoyl-CoA | cytosol | 1.1.1.35 | 2776381615 | -
rxn03796 | CoA + Benzoyl acetyl-CoA <=> H+ + Acetyl-CoA + Benzoyl-CoA | cytosol | 2.3.1.16, 2.3.1.9 | 2776382512 or 2776382513 | -
Acyl-CoA:acetyl-CoA C-acyltransferase | Acetyl-CoA + Acyl-CoA <=> CoA + 3-Oxoacyl-CoA | cytosol | 2.3.1.16, 2.3.1.9 | 2776382512 or 2776382513 | -
(3S)-3-Hydroxyacyl-CoA:NAD+ oxidoreductase | NAD + (S)-3-Hydroxyacyl-CoA <=> H+ + NADH + 3-Oxoacyl-CoA | cytosol | 1.1.1.35 | 2776381615 | -
Lauroyl-CoA:acetyl-CoA C-acyltransferase | Acetyl-CoA + Lauroyl-CoA <=> CoA + 3-Oxotetradecanoyl-CoA | cytosol | 2.3.1.16, 2.3.1.9 | 2776382512 or 2776382513 | -
(S)-3-Hydroxytetradecanoyl-CoA:NAD+ oxidoreductase | H+ + NADH + 3-Oxotetradecanoyl-CoA => NAD + (S)-3-Hydroxytetradecanoyl-CoA | cytosol | 1.1.1.35 | 2776381615 | -
(S)-3-Hydroxytetradecanoyl-CoA hydro-lyase | (S)-3-Hydroxytetradecanoyl-CoA <=> H2O + (2E)-Tetradecenoyl-CoA | cytosol | 4.2.1.74 | 2776381616 | -
rxn07681 | Acetyl-CoA + OPC6-CoA <=> CoA + 3-Oxo-OPC8-CoA | cytosol | 2.3.1.16, 2.3.1.9 | 2776382512 or 2776382513 | -
rxn07680 | NAD + 3-Hydroxy-OPC8-CoA <=> H+ + NADH + 3-Oxo-OPC8-CoA | cytosol | 1.1.1.35 | 2776381615 | -
rxn07685 | Acetyl-CoA + OPC4-CoA <=> CoA + 3-Oxo-OPC6-CoA | cytosol | 2.3.1.16, 2.3.1.9 | 2776382512 or 2776382513 | -
rxn07684 | NAD + 3-Hydroxy-OPC6-CoA <=> H+ + NADH + 3-Oxo-OPC6-CoA | cytosol | 1.1.1.35 | 2776381615 | -
rxn07689 | Acetyl-CoA + (+)-7-Isojasmonic acid CoA <=> CoA + 3-Oxo-OPC4-CoA | cytosol | 2.3.1.16, 2.3.1.9 | 2776382512 or 2776382513 | -
rxn07688 | NAD + 3-Hydroxy-OPC4-CoA <=> H+ + NADH + 3-Oxo-OPC4-CoA | cytosol | 1.1.1.35 | 2776381615 | -
rxn07727 | Acetyl-CoA + (4Z,7Z,10Z,13Z,16Z,19Z)-Docosahexaenoyl-CoA <=> CoA + (6Z,9Z,12Z,15Z,18Z,21Z)-3-Oxotetracosahexa-6,9,12,15,18,21-enoyl-CoA | cytosol | 2.3.1.16, 2.3.1.9 | 2776382512 or 2776382513 | -
rxn07743 | Acetyl-CoA + (4Z,7Z,10Z,13Z,16Z)-Docosapentaenoyl-CoA <=> CoA + (6Z,9Z,12Z,15Z,18Z)-3-Oxotetracosapenta-6,9,12,15,18-enoyl-CoA | cytosol | 2.3.1.16, 2.3.1.9 | 2776382512 or 2776382513 | -
7-methyl-3-oxo-6-octenoyl-CoA:acetyl-CoA C-acyltransferase | CoA + 7-Methyl-3-oxo-6-octenoyl-CoA <=> Acetyl-CoA + 5-Methylhex-4-enoyl-CoA | cytosol | 2.3.1.16, 2.3.1.9 | 2776382512 or 2776382513 | -
3-methylcrotonyl-CoA:acetyl-CoA C-acyltransferase | CoA + 5-Methyl-3-oxo-4-hexenoyl-CoA <=> H+ + Acetyl-CoA + Dimethylacryloyl-CoA | cytosol | 2.3.1.16, 2.3.1.9 | 2776382512 or 2776382513 | -
3-Hydroxyisopentyl-CoA hydro-lyase | 3-Hydroxyisovaleryl-CoA <=> H2O + H+ + Dimethylacryloyl-CoA | cytosol | 4.2.1.17 | 2776381616 | -
(S)-3-Hydroxybutanoyl-CoA:NAD+ oxidoreductase | NAD + (S)-3-Hydroxybutyryl-CoA <=> H+ + NADH + Acetoacetyl-CoA | cytosol | 1.1.1.35 | 2776381615 | -
3-Hydroxypropionyl-CoA hydro-lyase | 3-Hydroxypropanoyl-CoA <=> H2O + Acrylyl-CoA | cytosol | 4.2.1.116 | 2776381616 | -
(S)-3-Hydroxydodecanoyl-CoA hydro-lyase | (S)-3-Hydroxydodecanoyl-CoA <=> H2O + (2E)-Dodecenoyl-CoA | cytosol | 4.2.1.74 | 2776381616 | -
(2S,3S)-3-Hydroxy-2-methylbutanoyl-CoA hydro-liase | 2-methyl-3-hydroxy-butyryl-CoA <=> H2O + Tiglyl-CoA | cytosol | 4.2.1.150 | 2776381616 | -
Enoyl-CoA-hydratase-1 | H2O + H+ + Tiglyl-CoA <=> 3-Hydroxy-2-methyl-butyryl-CoA | cytosol | 4.2.1.17 | 2776381616 | -
(S)-3-Hydroxyisobutyryl-CoA hydro-lyase | H2O + Methacrylyl-CoA <=> (S)-3-Hydroxyisobutyryl-CoA | cytosol | 4.2.1.150 | 2776381616 | -
(S)-3-Hydroxyhexadecanoyl-CoA hydro-lyase | (S)-3-Hydroxyhexadecanoyl-CoA <=> H2O + (2E)-Hexadecenoyl-CoA | cytosol | 4.2.1.74 | 2776381616 | -
(S)-Hydroxydecanoyl-CoA hydro-lyase | (S)-Hydroxydecanoyl-CoA <=> H2O + (2E)-Decenoyl-CoA | cytosol | 4.2.1.74 | 2776381616 | -
(S)-Hydroxyoctanoyl-CoA hydro-lyase | (S)-Hydroxyoctanoyl-CoA <=> H2O + (2E)-Octenoyl-CoA | cytosol | 4.2.1.74 | 2776381616 | -
(S)-Hydroxyhexanoyl-CoA hydro-lyase | (S)-Hydroxyhexanoyl-CoA <=> H2O + (2E)-Hexenoyl-CoA | cytosol | 4.2.1.74 | 2776381616 | -
3alpha,7alpha,24-trihydroxy-5beta-cholestanoyl-CoA:NAD+ oxidoreductase | NAD + 3alpha,7alpha,24-Trihydroxy-5beta-cholestanoyl-CoA <=> H+ + NADH + 3alpha,7alpha-Dihydroxy-5beta-24-oxocholestanoyl-CoA | cytosol | 1.1.1.35 | 2776381615 | -
acetyl-CoA C-acyltransferase, putative / 3-ketoacyl-CoA thiolase, putative | CoA + 3alpha,7alpha-Dihydroxy-5beta-24-oxocholestanoyl-CoA => Propionyl-CoA + Chenodeoxyglycocholoyl-CoA | cytosol | 2.3.1.16, 2.3.1.9 | 2776382512 or 2776382513 | -
3alpha,7alpha,12alpha,24-tetrahydroxy-5beta-cholestanoyl-CoA:NAD+ oxidoreductase | NAD + 3alpha,7alpha,12alpha,24-Tetrahydroxy-5beta-cholestanoyl-CoA <=> H+ + NADH + 3alpha,7alpha,12alpha-Trihydroxy-5beta-24-oxocholestanoyl-CoA | cytosol | 1.1.1.35 | 2776381615 | -
3alpha,7alpha,12alpha,24-tetrahydroxy-5beta-cholestanoyl-CoA:NAD+ oxidoreductase | NAD + (24R,25R)-3alpha,7alpha,12alpha,24-Tetrahydroxy-5beta-cholestan-26- oyl-CoA <=> H+ + NADH + 3alpha,7alpha,12alpha-Trihydroxy-5beta-24-oxocholestanoyl-CoA | cytosol | 1.1.1.35 | 2776381615 | -
(3S)-3-Hydroxyacyl-CoA:NAD+ oxidoreductase | NAD + (Hydroxymethylphenyl)succinyl-CoA <=> H+ + NADH + Benzoylsuccinyl-CoA | cytosol | 1.1.1.35 | 2776381615 | -
cis-2-Methyl-5-isopropylhexa-2,5-dienoyl-CoA hydro-lyase | H2O + cis-2-Methyl-5-isopropylhexa-2,5-dienoyl-CoA <=> 3-Hydroxy-2,6-dimethyl-5-methylene-heptanoyl-CoA | cytosol | 4.2.1.17 | 2776381616 | -
trans-2-Methyl-5-isopropylhexa-2,5-dienoyl-CoA hydro-lyase | H2O + trans-2-Methyl-5-isopropylhexa-2,5-dienoyl-CoA <=> 3-Hydroxy-2,6-dimethyl-5-methylene-heptanoyl-CoA | cytosol | 4.2.1.17 | 2776381616 | -
(S)-3-hydroxyacyl-CoA:NAD+ oxidoreductase | H+ + NADH + 3-Oxoadipyl-CoA => NAD + (3S)-3-Hydroxyadipyl-CoA | cytosol | 1.1.1.157 | 2776381615 | -
(3S)-3-hydroxyacyl-CoA hydro-lyase | H2O + 5-Carboxy-2-pentenoyl-CoA <=> H+ + (3S)-3-Hydroxyadipyl-CoA | cytosol | 4.2.1.17 | 2776381616 | -
(3S)-3-Hydroxyacyl-CoA hydro-lyase | (S)-3-Hydroxyacyl-CoA <=> H2O + trans-2-Enoyl-CoA | cytosol | 4.2.1.74 | 2776381616 | -
(3R)-3-Hydroxyacyl-CoA hydro-lyase | (R)-3-Hydroxyacyl-CoA <=> H2O + cis-2,3-Dehydroacyl-CoA | cytosol | 4.2.1.17 | 2776381616 | -
rxn07679 | 3-Hydroxy-OPC8-CoA <=> H2O + trans-2-Enoyl-OPC8-CoA | cytosol | 4.2.1.74 | 2776381616 | -
rxn07683 | 3-Hydroxy-OPC6-CoA <=> H2O + trans-2-Enoyl-OPC6-CoA | cytosol | 4.2.1.74 | 2776381616 | -
rxn07687 | 3-Hydroxy-OPC4-CoA <=> H2O + trans-2-Enoyl-OPC4-CoA | cytosol | 4.2.1.74 | 2776381616 | -
3-hydroxy-5-methylhex-4-enoyl-CoA hydro-lyase | H2O + (2E)-5-Methylhexa-2,4-dienoyl-CoA <=> 3-Hydroxy-5-methylhex-4-enoyl-CoA | cytosol | 4.2.1.17 | 2776381616 | -
3-hydroxy-5-methylhex-4-enoyl-CoA:NAD+ oxidoreductase | NAD + 3-Hydroxy-5-methylhex-4-enoyl-CoA <=> H+ + NADH + 5-Methyl-3-oxo-4-hexenoyl-CoA | cytosol | 1.1.1.35 | 2776381615 | -
3-hydroxyacyl-CoA dehydratase (3-hydroxyoctadecanoyl-CoA) | (S)-3-Hydroxyoctadecanoyl-CoA <=> H2O + (2E)-Octadecenoyl-CoA | cytosol | 4.2.1.17 | 2776381616 | -
3-hydroxyacyl-CoA dehydrogenase (3-oxooctadecanoyl-CoA) | NAD + (S)-3-Hydroxyoctadecanoyl-CoA => H+ + NADH + 3-Oxostearoyl-CoA | cytosol | 1.1.1.35 | 2776381615 | -
3-ketoacyl-CoA thiolase | CoA + 3-Oxostearoyl-CoA => H+ + Acetyl-CoA + Palmitoyl-CoA | cytosol | 2.3.1.16, 2.3.1.9 | 2776382512 or 2776382513 | -
Enoyl-CoA hydratase | H2O + H+ + Methacrylyl-CoA <=> 3-Hydroxyisobutyryl-CoA | cytosol | 4.2.1.17 | 2776381616 | -
3-Hydroxy-2-methylpropanoate:NAD+ oxidoreductase | NAD + (2R)-3-hydroxy-2-methylpropanoate <=> H+ + NADH + (2S)-2-methyl-3-oxopropanoate | cytosol | 1.1.1.35 | 2776381615 | -

Genes: 2776382512, 2776382513, 2776381615, 2776381616

Subsystem: fatty acid beta-oxidation I